One subsystem of ArabidopsisCoreModel (emilpaulitz/PCM), a genome-scale metabolic model of Arabidopsis thaliana: 3 reactions and 5 genes.

1. xanthosine-5'-phosphate:L-glutamine amido-ligase (AMP-forming), EC 6.3.5.2
   H2O + ATP + L-Glutamine + Xanthosine 5'-phosphate → 2 H+ + Adenosine 5-phosphate + L-Glutamate + Diphosphate, Pyrophosphate + GMP  (chloroplast)
   Note: Evidence and GPR from Uniprot or BRENDA

2. ATP:GMP phosphotransferase, EC 2.7.4.8
   ATP + GMP ⇌ 2 H+ + ADP + Guanosine diphosphate  (chloroplast)
   Genes: AT3G06200
   Note: Imported from aragem model, gpr from Uniprot

3. ATP:GDP phosphotransferase, EC 2.7.4.6
   ATP + Guanosine diphosphate → ADP + Guanosine triphosphate  (chloroplast)
   Genes: NDPK3 or AT4G23895 or AT4G23900 or NDPK2

Genes: NDPK3, AT4G23895, AT4G23900, NDPK2, AT3G06200

Subsystem: Purine metabolism,Nucleotide metabolism,MetaCyc:guanosine ribonucleotides de novo biosynthesis